180_genome (pavan-kumar-s/community_modelling): trehalose degradation IV
Organism: an organism or community that the file does not name
3 reactions and 1 gene.

reaction | equation | compartment | EC | gene rule | PMID
rxn00216_c0: ATP:D-glucose 6-phosphotransferase | D-Glucose + ATP -> H+ + ADP + D-glucose-6-phosphate | cytosol | 2.7.1.1, 2.7.1.2 | NODE_1_2132377_2133288 | -
rxn01169_c0: ATP:beta-D-glucose 6-phosphotransferase | ATP + beta-D-Glucose -> H+ + ADP + beta-D-Glucose 6-phosphate | cytosol | 2.7.1.1, 2.7.1.2 | NODE_1_2132377_2133288 | -
rxn15249_c0: ATP:alpha-D-glucose 6-phosphotransferase | ATP + ALPHA-D-GLUCOSE -> H+ + ADP + 6-O-phosphonato-alpha-D-glucopyranose | cytosol | 2.7.1.1, 2.7.1.2 | NODE_1_2132377_2133288 | -